glycolysis V (Pyrococcus) in Klebsiella oxytoca
Subsystem of Klebsiella_oxytoca_Metacyc (JunGeng/Microbiota-D3), a genome-scale metabolic model of Klebsiella oxytoca. It holds 7 reactions and 11 genes.

1. fructose-bisphosphate aldolase;fructose-1,6-bisphosphate aldolase;D-fructose-1,6-bisphosphate D-glyceraldehyde-3-phosphate-lyase (glycerone-phosphate-forming);fructose bisphosphate aldolase;D-fructose 1,6-bisphosphate aldolase, EC 4.1.2.13
   beta-D-fructose 1,6-bisphosphate <-> glycerone phosphate + D-glyceraldehyde 3-phosphate  (system)
   Genes: WP_004851066.1 or WP_004852587.1 or WP_009654956.1

2. triose phosphate isomerase;D-glyceraldehyde-3-phosphate aldose-ketose-isomerase;triosephosphate isomerase;triose-phosphate isomerase, EC 5.3.1.1
   D-glyceraldehyde 3-phosphate <-> glycerone phosphate  (system)
   Genes: tpiA

3. 2,3-bisphosphoglycerate-independent phosphoglycerate mutase;2,3-bisphosphoglycerate-dependent phosphoglycerate mutase;cofactor-independent phosphoglycerate mutase, EC 5.4.2.12
   2-phospho-D-glycerate <-> 3-phospho-D-glycerate  (system)
   Genes: WP_014227235.1

4. enolase;phosphoglycerate enolase;phosphopyruvate hydratase, EC 4.2.1.11
   2-phospho-D-glycerate <-> phosphoenolpyruvate + H2O  (system)
   Genes: WP_004124327.1 or WP_047722638.1

5. phosphoenolpyruvate synthetase;pyruvate, water dikinase, EC 2.7.9.2
   ATP + pyruvate + H2O <-> AMP + phosphoenolpyruvate + 2 H+ + phosphate  (system)
   Genes: WP_047723648.1

6. pyruvate kinase, EC 2.7.1.40
   ADP + phosphoenolpyruvate + H+ -> ATP + pyruvate  (system)
   Genes: WP_004119183.1 or WP_047723544.1

7. phosphohexose isomerase;phosphoglucose isomerase;glucose-6-phosphate isomerase;Glucose-6-phosphate isomerase;glucose 6-phosphate isomerase, EC 5.3.1.9
   D-glucose-6-phosphate <-> beta-D-fructofuranose 6-phosphate  (system)
   Genes: WP_047722736.1

Genes: WP_004851066.1, WP_004852587.1, WP_009654956.1, WP_014227235.1, WP_004124327.1, WP_047722638.1, tpiA, WP_047722736.1, WP_047723648.1, WP_004119183.1, WP_047723544.1